Path2Models BMID000000142774: Ascorbate and aldarate metabolism
Organism: Flexibacter litoralis (strain ATCC 23117 / DSM 6794 / NBRC 15988 / NCIMB 1366 / Sio-4)
1 reaction and 1 gene.
The model assigns no subsystems; reactions are grouped by the KEGG pathway of their KEGG reaction, so a group may be only a fragment of its pathway. Arrows are two-way because the pipeline did not curate directions.

- H2O + UDP-D-glucose(2-) + 2 NAD(+) <-> 3 H(+) + 2 NADH(2-) + UDP-alpha-D-glucuronate(3-) in the intracellular. UDP-glucose:NAD+ 6-oxidoreductase (EC 1.1.1.22), encoded by Fleli_3237.